# Phospholipid Biosynthesis CL(16:1(9Z)/16:0/16:1(9Z)/14:0) (SMP0001496, PW001481)

Organism: Escherichia coli
Category: Metabolite Pathway / Metabolic

## Steps
1. Dihydroxyacetone phosphate + Hydrogen Ion + NADPH => NADP + Glycerol 3-phosphate; catalyst: glycerol-3-phosphate dehydrogenase (aerobic) (gpsA); EC 1.1.1.94
2. Acyl carrier protein (acpP) + Glycerol 3-phosphate => Acyl carrier protein (acpP) + LPA(18:1(9Z)/0:0); catalyst: Glycerol-3-phosphate acyltransferase (plsB)
3. LPA(18:1(9Z)/0:0) + Stearoyl-CoA => Coenzyme A + DG(19:1(9Z)/18:1(9Z)/0:0); catalyst: 1-acyl-sn-glycerol-3-phosphate acyltransferase (plsC)
4. Cytidine triphosphate + Hydrogen Ion + DG(19:1(9Z)/18:1(9Z)/0:0) => CDP-DG(19:1(9Z)/18:1(9Z)) + Pyrophosphate; catalyst: Phosphatidate cytidylyltransferase (cdsA)
5. CDP-DG(19:1(9Z)/18:1(9Z)) + Glycerol 3-phosphate => Cytidine monophosphate + Hydrogen Ion + PGP(18:1(9Z)/18:1(9Z)); catalyst: CDP-diacylglycerol--glycerol-3-phosphate 3-phosphatidyltransferase (pgsA)
6. CDP-DG(19:1(9Z)/18:1(9Z)) + L-Serine => Cytidine monophosphate + Hydrogen Ion + PS(19:iso/18:1(9Z)); catalyst: CDP-diacylglycerol--serine O-phosphatidyltransferase (pssA)
7. Acyl carrier protein (acpP) + LPA(18:1(9Z)/0:0) => Acyl carrier protein (acpP) + DG(19:1(9Z)/18:1(9Z)/0:0); catalyst: 1-acyl-sn-glycerol-3-phosphate acyltransferase (plsC)
8. Octadecenoyl-CoA (N-C18:1CoA) + Glycerol 3-phosphate => Coenzyme A + LPA(18:1(9Z)/0:0); catalyst: Glycerol-3-phosphate acyltransferase (plsB)
9. Hydrogen ion + PS(16:0/14:0) => Carbon dioxide + PE(16:0/14:0); catalyst: Phosphatidylserine decarboxylase proenzyme (psd)
10. PGP(16:1(9Z)/16:1(9Z)) + Water => PG(16:1(9Z)/16:1(9Z)) + Phosphate; catalyst: phosphatidylglycerophosphatase (pgpB, pgpA)
11. PE(14:0/16:0) + PG(16:1(9Z)/16:1(9Z)) => CL(16:1(9Z)/16:0/16:1(9Z)/14:0) + Ethanolamine; catalyst: cardiolipin synthase c (clsC)

## Linked pathways
glycolysis and pyruvate dehydrogenase (SMP00807)

## Proteins
1-acyl-sn-glycerol-3-phosphate acyltransferase (plsC, P26647); Glycerol-3-phosphate dehydrogenase [NAD(P)+] (gpsA, P0A6S7); Phosphatidylglycerophosphatase A (pgpA, P18200); CDP-diacylglycerol--serine O-phosphatidyltransferase (pssA, P23830); Acyl carrier protein (acpP, P0A6A8); Glycerol-3-phosphate acyltransferase (plsB, P0A7A7); CDP-diacylglycerol--glycerol-3-phosphate 3-phosphatidyltransferase (pgsA, P0ABF8); cardiolipin synthase c (clsC, P75919); Phosphatidate cytidylyltransferase (cdsA, P0ABG1); Phosphatidylserine decarboxylase proenzyme (psd, P0A8K1); Phosphatidylglycerophosphatase B (pgpB, P0A924)

## Metabolites
CDP-DG(19:1(9Z)/18:1(9Z)); CL(16:1(9Z)/16:0/16:1(9Z)/14:0); Carbon dioxide; Coenzyme A; Cytidine monophosphate; Cytidine triphosphate; DG(19:1(9Z)/18:1(9Z)/0:0); Dihydroxyacetone phosphate; Ethanolamine; Glycerol 3-phosphate; Hydrogen Ion; Hydrogen ion; L-Serine; LPA(18:1(9Z)/0:0); NADP; NADPH; Octadecenoyl-CoA (N-C18:1CoA); PE(14:0/16:0); PE(16:0/14:0); PG(16:1(9Z)/16:1(9Z)); PGP(16:1(9Z)/16:1(9Z)); PGP(18:1(9Z)/18:1(9Z)); PS(16:0/14:0); PS(19:iso/18:1(9Z)); Phosphate; Pyrophosphate; Stearoyl-CoA; Water

## Description
Phospholipids are membrane components in E. coli. The major phospholipids of E. coli are phosphatidylethanolamine, phosphatidylglycerol, and cardiolipin. All phospholipids contain sn-glycerol-3-phosphate esterified with fatty acids at the sn-1 and sn-2 positions. The reaction starts from a glycerone phosphate (dihydroxyacetone phosphate) produced in glycolysis. The glycerone phosphate is transformed into an sn-glycerol 3-phosphate (glycerol 3 phosphate) by NADPH-driven glycerol-3-phosphate dehydrogenase. sn-Glycerol 3-phosphate is transformed to a 1-acyl-sn-glycerol 3-phosphate (lysophosphatidic acid). This can be achieved by an sn-glycerol-3-phosphate acyltransferase that interacts either with a long-chain acyl-CoA or with an acyl-[acp]. The 1-acyl-sn-glycerol 3-phosphate is transformed into a 1,2-diacyl-sn-glycerol 3-phosphate (phosphatidic acid) through a 1-acylglycerol-3-phosphate O-acyltransferase. This compound is then converted into a CPD-diacylglycerol through a CTP phosphatidate cytididyltransferase. CPD-diacylglycerol can be transformed either into an L-1-phosphatidylserine or an L-1-phosphatidylglycerol-phosphate through a phosphatidylserine synthase or a phosphatidylglycerophosphate synthase, respectively. The L-1-phosphatidylserine transforms into L-1-phosphatidylethanolamine through a phosphatidylserine decarboxylase. On the other hand, L-1-phosphatidylglycerol-phosphate gets transformed into an L-1-phosphatidyl-glycerol through a phosphatidylglycerophosphatase. These 2 products combine to produce a cardiolipin and an ethanolamine. The L-1 phosphatidyl-glycerol can also interact with cardiolipin synthase resulting in a glycerol and a cardiolipin.

## References
PMID 26443744, PMID 8041620, PMID 9278503, PMID 16738553, PMID 10074094, PMID 6251087, PMID 6997313, PMID 1557036, PMID 2995358, PMID 2002065, PMID 9205837, PMID 3042771, PMID 7610040, PMID 3003065, PMID 8195097, PMID 9097040, PMID 2846511, PMID 8940025